C5-Branched dibasic acid metabolism - Granulibacter bethesdensis CGDNIH1
KEGG pathway gbe00660
Organism: Granulibacter bethesdensis CGDNIH1 (Prokaryotes > Bacteria > Alphaproteobacteria > Granulibacter)
Genes are placed on KEGG's reference pathway by orthology. The organism may not use every step.
Class: Metabolism > Carbohydrate metabolism

Isoleucine biosynthesis, pyruvate => 2-oxobutanoate (module M00535, partly present)
Step 1: Pyruvate => (R)-2-Methylmalate. Reaction R07399. No gene is listed for this step.
Step 2: (R)-2-Methylmalate <=> 2-Methylmaleate. (R)-2-Methylmalate <=> 2-Methylmaleate + H2O (R03896, EC 4.2.1.35). Catalysed by 3-isopropylmalate/(R)-2-methylmalate dehydratase large subunit: GbCGDNIH1_1680; 3-isopropylmalate/(R)-2-methylmalate dehydratase small subunit: GbCGDNIH1_1679.
Step 3: 2-Methylmaleate <=> D-erythro-3-Methylmalate. 2-Methylmaleate + H2O <=> D-erythro-3-Methylmalate (R03898, EC 4.2.1.35). Catalysed by 3-isopropylmalate/(R)-2-methylmalate dehydratase large subunit: GbCGDNIH1_1680; 3-isopropylmalate/(R)-2-methylmalate dehydratase small subunit: GbCGDNIH1_1679.
Step 4: D-erythro-3-Methylmalate <=> 2-Oxobutanoate. 2-Oxobutanoate + CO2 + NADH + H+ <=> D-erythro-3-Methylmalate + NAD+ (R00994, EC 1.1.1.85). Catalysed by 3-isopropylmalate dehydrogenase: GbCGDNIH1_1678.

Further reactions
* Pyruvate => (S)-2-Acetolactate. (S)-2-Acetolactate + CO2 <=> 2 Pyruvate (R00226, EC 2.2.1.6). Catalysed by acetolactate synthase I/II/III large subunit: GbCGDNIH1_1481; acetolactate synthase I/III small subunit: GbCGDNIH1_1480.
* Propanoyl-CoA + Glyoxylate <=> L-erythro-3-Methylmalyl-CoA (R00934, EC 4.1.3.24). Catalysed by malyl-CoA/(S)-citramalyl-CoA lyase: GbCGDNIH1_0055.
* Itaconate <=> Itaconyl-CoA. ATP + Itaconate + CoA <=> ADP + Orthophosphate + Itaconyl-CoA (R02404, EC 6.2.1.5). Catalysed by succinyl-CoA synthetase alpha subunit: GbCGDNIH1_2069; succinyl-CoA synthetase beta subunit: GbCGDNIH1_2070.
* (3S)-Citramalyl-CoA <=> Pyruvate. (3S)-Citramalyl-CoA <=> Acetyl-CoA + Pyruvate (R00237, EC 4.1.3.25). Catalysed by malyl-CoA/(S)-citramalyl-CoA lyase: GbCGDNIH1_0055.
